N-glycan metabolism in an organism or community that the file does not name
Subsystem of iCHO3K_cho_generic_unblocked (LewisLabUCSD/iCHO3K), a genome-scale metabolic model of an organism or community that the file does not name. It holds 3 reactions and 4 genes.
The model file names no subsystems; reactions are grouped by the subsystem or pathway that their identifiers have in BiGG, VMH, KEGG or MetaCyc, so a group may be only a fragment of its pathway.

1. (2E, 6E)-Farnesyl Diphosphate Synthase (HMR_1532)
   diphosphate + trans,trans,cis-geranylgeranyl diphosphate <=> dimethylallyl diphosphate + farnesyl diphosphate  (cytosol)
   Genes: 100767405 or 100754883

2. HMR 7328 (HMR_7328)
   ((n-acetyl-d-glucosaminyl)5-(alpha-d-mannosyl)2-beta-d-mannosyl-diacetylchitobiosyl)-l-asparagine (protein) + udp-n-acetyl-d-glucosamine => (glcnac)6 (man)3 (asn)1 + H+ + udp c9h11n2o12p2  (Golgi apparatus)
   Genes: 100760162

3. Alpha-1, 6-Mannosyl-Glycoprotein 4-Beta-N-Acetylglucosaminyltransferase (HMR_7329)
   (glcnac)6 (man)3 (asn)1 + udp-n-acetyl-d-glucosamine => (glcnac)7 (man)3 (asn)1 + H+ + udp c9h11n2o12p2  (Golgi apparatus)
   Genes: 100760589

Genes: 100767405, 100754883, 100760162, 100760589